AGORA2 Streptococcus mutans NLML1: Glutathione metabolism
Organism: Streptococcus mutans NLML1
5 reactions and 8 genes.

1. Alanyl Aminopeptidase (Cys-Gly), EC 3.4.11.1, 3.4.11.2, 3.4.11.23, 3.4.13.-, 3.4.13.18
   L-cysteinylglycine + H2O -> L-cysteine + Glycine  (cytosol)
   Genes: (SMU89_RS03935 or WP_002262966.1) or SMU89_RS04815 or SMU89_RS03985

2. Gamma-Glutamylcysteine Synthetase, EC 6.3.2.2
   ATP + L-cysteine + L-glutamate -> ADP + gamma-L-Glutamyl-L-cysteine + H+ + phosphate  (cytosol)
   Genes: SMU89_RS02425

3. Glutathione Synthetase, EC 6.3.2.3
   ATP + gamma-L-Glutamyl-L-cysteine + Glycine -> ADP + Reduced glutathione + H+ + phosphate  (cytosol)
   Genes: SMU89_RS02425

4. glutathione disulfide reductase, EC 1.8.1.7
   2 Reduced glutathione + NADP+ <-> Oxidized glutathione + H+ + NADPH  (cytosol)
   Genes: SMU89_RS08890 or WP_002276429.1

5. trypanothione:hydroperoxide oxidoreductase
   N1,N8-Bis(glutathionyl)spermidine + Hydroperoxide <-> H2O + ROH + Trypanothione disulfide  (cytosol)
   Genes: ahpC

Genes: SMU89_RS03935, WP_002262966.1, SMU89_RS04815, SMU89_RS03985, SMU89_RS02425, SMU89_RS08890, WP_002276429.1, ahpC